One subsystem of ecModel_batch (SysBioChalmers/EnzymeConstrained_humanModels), a genome-scale metabolic model of Homo sapiens: 46 reactions and 24 genes.

1. (arm)
   2-acyl-1-alkyl-sn-glycero-3-phosphate + H2O => pmet_HMR_7598  (cytosol)
   Genes: PLPP1 or LPIN2 or PLPPR2 or LPIN3 or LPIN1 or PLPP2 or PLPP5 or PLPP3 or PLPP4

2. (No1)
   7.8468e-07 prot_O14494 [extracellular] + pmet_HMR_7598 [cytosol] => 1-alkyl-2-acylglycerol [cytosol] + Pi [cytosol]
   Genes: PLPP1

3. (arm)
   1-alkyl-2-acylglycerol + CDP-choline => pmet_HMR_7600  (cytosol)
   Genes: CHPT1 or CEPT1

4. (No1)
   0.99562 prot_Q8WUD6 [extracellular] + pmet_HMR_7600 [cytosol] => 1-radyl-2-acyl-sn-glycero-3-phosphocholine [cytosol] + CMP [cytosol] + H+ [cytosol]
   Genes: CHPT1

5. (arm)
   1-radyl-2-acyl-sn-glycero-3-phosphocholine + H2O => pmet_HMR_7615  (cytosol)
   Genes: PLA2G4C or PLA2G4A or PLA2G12A or PLB1 or JMJD7-PLA2G4B or PLAAT3 or PLA2G6 or PLA2G4B

6. (No1)
   1.3275e-08 prot_Q9UP65 [extracellular] + pmet_HMR_7615 [cytosol] => 1-organyl-2-lyso-sn-glycero-3-phosphocholine [cytosol] + H+ [cytosol] + fatty acid pool [cytosol]
   Genes: PLA2G4C

7. (arm)
   1-organyl-2-lyso-sn-glycero-3-phosphocholine + acyl-CoA pool => pmet_HMR_7614  (cytosol)
   Genes: LPCAT2 or LPCAT3 or LPCAT1 or LPCAT4

8. (No1)
   0.00038389 prot_Q7L5N7 [extracellular] + pmet_HMR_7614 [cytosol] => 1-radyl-2-acyl-sn-glycero-3-phosphocholine [cytosol] + CoA [cytosol]
   Genes: LPCAT2

9. (No2)
   0.00038389 prot_Q6P1A2 [extracellular] + pmet_HMR_7614 [cytosol] => 1-radyl-2-acyl-sn-glycero-3-phosphocholine [cytosol] + CoA [cytosol]
   Genes: LPCAT3

10. (No3)
   0.00038389 prot_Q8NF37 [extracellular] + pmet_HMR_7614 [cytosol] => 1-radyl-2-acyl-sn-glycero-3-phosphocholine [cytosol] + CoA [cytosol]
   Genes: LPCAT1

11. (No4)
   0.00038389 prot_Q643R3 [extracellular] + pmet_HMR_7614 [cytosol] => 1-radyl-2-acyl-sn-glycero-3-phosphocholine [cytosol] + CoA [cytosol]
   Genes: LPCAT4

12. (No2)
   1.3275e-08 prot_P47712 [extracellular] + pmet_HMR_7615 [cytosol] => 1-organyl-2-lyso-sn-glycero-3-phosphocholine [cytosol] + H+ [cytosol] + fatty acid pool [cytosol]
   Genes: PLA2G4A

13. (No3)
   1.3275e-08 prot_Q9BZM1 [extracellular] + pmet_HMR_7615 [cytosol] => 1-organyl-2-lyso-sn-glycero-3-phosphocholine [cytosol] + H+ [cytosol] + fatty acid pool [cytosol]
   Genes: PLA2G12A

14. (No4)
   1.3275e-08 prot_Q6P1J6 [extracellular] + pmet_HMR_7615 [cytosol] => 1-organyl-2-lyso-sn-glycero-3-phosphocholine [cytosol] + H+ [cytosol] + fatty acid pool [cytosol]
   Genes: PLB1

15. (No5)
   0.00025253 prot_P53816 [extracellular] + pmet_HMR_7615 [cytosol] => 1-organyl-2-lyso-sn-glycero-3-phosphocholine [cytosol] + H+ [cytosol] + fatty acid pool [cytosol]
   Genes: PLAAT3

16. (No6)
   1.3275e-08 prot_O60733 [extracellular] + pmet_HMR_7615 [cytosol] => 1-organyl-2-lyso-sn-glycero-3-phosphocholine [cytosol] + H+ [cytosol] + fatty acid pool [cytosol]
   Genes: PLA2G6

17. (No7)
   1.3275e-08 prot_P0C869 [extracellular] + pmet_HMR_7615 [cytosol] => 1-organyl-2-lyso-sn-glycero-3-phosphocholine [cytosol] + H+ [cytosol] + fatty acid pool [cytosol]
   Genes: PLA2G4B

18. (No2)
   0.0046975 prot_Q9Y6K0 [extracellular] + pmet_HMR_7600 [cytosol] => 1-radyl-2-acyl-sn-glycero-3-phosphocholine [cytosol] + CMP [cytosol] + H+ [cytosol]
   Genes: CEPT1

19. (No2)
   7.8468e-07 prot_Q92539 [extracellular] + pmet_HMR_7598 [cytosol] => 1-alkyl-2-acylglycerol [cytosol] + Pi [cytosol]
   Genes: LPIN2

20. (No3)
   7.8468e-07 prot_Q96GM1 [extracellular] + pmet_HMR_7598 [cytosol] => 1-alkyl-2-acylglycerol [cytosol] + Pi [cytosol]
   Genes: PLPPR2

21. (No4)
   7.8468e-07 prot_Q9BQK8 [extracellular] + pmet_HMR_7598 [cytosol] => 1-alkyl-2-acylglycerol [cytosol] + Pi [cytosol]
   Genes: LPIN3

22. (No5)
   7.8468e-07 prot_Q14693 [extracellular] + pmet_HMR_7598 [cytosol] => 1-alkyl-2-acylglycerol [cytosol] + Pi [cytosol]
   Genes: LPIN1

23. (No6)
   7.8468e-07 prot_O43688 [extracellular] + pmet_HMR_7598 [cytosol] => 1-alkyl-2-acylglycerol [cytosol] + Pi [cytosol]
   Genes: PLPP2

24. (No7)
   7.8468e-07 prot_Q8NEB5 [extracellular] + pmet_HMR_7598 [cytosol] => 1-alkyl-2-acylglycerol [cytosol] + Pi [cytosol]
   Genes: PLPP5

25. (No8)
   7.8468e-07 prot_O14495 [extracellular] + pmet_HMR_7598 [cytosol] => 1-alkyl-2-acylglycerol [cytosol] + Pi [cytosol]
   Genes: PLPP3

26. (No9)
   7.8468e-07 prot_Q5VZY2 [extracellular] + pmet_HMR_7598 [cytosol] => 1-alkyl-2-acylglycerol [cytosol] + Pi [cytosol]
   Genes: PLPP4

27. fatty acyl-CoA reduction (No1)
   2 H+ [peroxisome] + 2 NADPH [peroxisome] + acyl-CoA pool [peroxisome] + 1.292e-06 prot_Q8WVX9 [extracellular] => CoA [peroxisome] + 2 NADP+ [peroxisome] + Hydroxy Alkyl Chain [peroxisome]
   Genes: FAR1

28. (arm)
   1-(1-alkenyl)-sn-glycero-3-phosphoethanolamine + acyl-CoA pool => pmet_HMR_7602  (cytosol)
   Genes: LPCAT2 or LPCAT3 or LPCAT1 or LPCAT4

29. (No1)
   0.00038389 prot_Q7L5N7 [extracellular] + pmet_HMR_7602 [cytosol] => CoA [cytosol] + O-1-alk-1-enyl-2-acyl-sn-glycero-3-phosphoethanolamine [cytosol]
   Genes: LPCAT2

30. (arm)
   H2O + O-1-alk-1-enyl-2-acyl-sn-glycero-3-phosphoethanolamine => pmet_HMR_7603  (cytosol)
   Genes: PLA2G4C or PLA2G4A or PLA2G12A or PLB1 or JMJD7-PLA2G4B or PLAAT3 or PLA2G6 or PLA2G4B

31. (No1)
   1.3275e-08 prot_Q9UP65 [extracellular] + pmet_HMR_7603 [cytosol] => 1-(1-alkenyl)-sn-glycero-3-phosphoethanolamine [cytosol] + H+ [cytosol] + fatty acid pool [cytosol]
   Genes: PLA2G4C

32. (No2)
   1.3275e-08 prot_P47712 [extracellular] + pmet_HMR_7603 [cytosol] => 1-(1-alkenyl)-sn-glycero-3-phosphoethanolamine [cytosol] + H+ [cytosol] + fatty acid pool [cytosol]
   Genes: PLA2G4A

33. (No3)
   1.3275e-08 prot_Q9BZM1 [extracellular] + pmet_HMR_7603 [cytosol] => 1-(1-alkenyl)-sn-glycero-3-phosphoethanolamine [cytosol] + H+ [cytosol] + fatty acid pool [cytosol]
   Genes: PLA2G12A

34. (No4)
   1.3275e-08 prot_Q6P1J6 [extracellular] + pmet_HMR_7603 [cytosol] => 1-(1-alkenyl)-sn-glycero-3-phosphoethanolamine [cytosol] + H+ [cytosol] + fatty acid pool [cytosol]
   Genes: PLB1

35. (No5)
   0.00025253 prot_P53816 [extracellular] + pmet_HMR_7603 [cytosol] => 1-(1-alkenyl)-sn-glycero-3-phosphoethanolamine [cytosol] + H+ [cytosol] + fatty acid pool [cytosol]
   Genes: PLAAT3

36. (No6)
   1.3275e-08 prot_O60733 [extracellular] + pmet_HMR_7603 [cytosol] => 1-(1-alkenyl)-sn-glycero-3-phosphoethanolamine [cytosol] + H+ [cytosol] + fatty acid pool [cytosol]
   Genes: PLA2G6

37. (No7)
   1.3275e-08 prot_P0C869 [extracellular] + pmet_HMR_7603 [cytosol] => 1-(1-alkenyl)-sn-glycero-3-phosphoethanolamine [cytosol] + H+ [cytosol] + fatty acid pool [cytosol]
   Genes: PLA2G4B

38. (No2)
   0.00038389 prot_Q6P1A2 [extracellular] + pmet_HMR_7602 [cytosol] => CoA [cytosol] + O-1-alk-1-enyl-2-acyl-sn-glycero-3-phosphoethanolamine [cytosol]
   Genes: LPCAT3

39. (No3)
   0.00038389 prot_Q8NF37 [extracellular] + pmet_HMR_7602 [cytosol] => CoA [cytosol] + O-1-alk-1-enyl-2-acyl-sn-glycero-3-phosphoethanolamine [cytosol]
   Genes: LPCAT1

40. (No4)
   0.00038389 prot_Q643R3 [extracellular] + pmet_HMR_7602 [cytosol] => CoA [cytosol] + O-1-alk-1-enyl-2-acyl-sn-glycero-3-phosphoethanolamine [cytosol]
   Genes: LPCAT4

41. (arm)
   1-alkyl-2-acetyl-sn-glycerol + CDP-choline => pmet_HMR_7610  (cytosol)
   Genes: CHPT1 or CEPT1

42. (No1)
   0.99562 prot_Q8WUD6 [extracellular] + pmet_HMR_7610 [cytosol] => 2-acetyl-1-alkyl-sn-glycero-3-phosphocholine [cytosol] + CMP [cytosol] + H+ [cytosol]
   Genes: CHPT1

43. (reversible) (arm)
   2-acetyl-1-alkyl-sn-glycero-3-phosphocholine + CMP + H+ => pmet_HMR_7610_REV  (cytosol)
   Genes: CHPT1 or CEPT1

44. (reversible) (No1)
   0.99562 prot_Q8WUD6 [extracellular] + pmet_HMR_7610_REV [cytosol] => 1-alkyl-2-acetyl-sn-glycerol [cytosol] + CDP-choline [cytosol]
   Genes: CHPT1

45. (reversible) (No2)
   0.0046975 prot_Q9Y6K0 [extracellular] + pmet_HMR_7610_REV [cytosol] => 1-alkyl-2-acetyl-sn-glycerol [cytosol] + CDP-choline [cytosol]
   Genes: CEPT1

46. (No2)
   0.0046975 prot_Q9Y6K0 [extracellular] + pmet_HMR_7610 [cytosol] => 2-acetyl-1-alkyl-sn-glycero-3-phosphocholine [cytosol] + CMP [cytosol] + H+ [cytosol]
   Genes: CEPT1

Subsystem: Ether lipid metabolism